gmx (ericamanga/SoybeanSeedModel): Reactions with no subsystem (part 4 of 14)
Organism: an organism or community that the file does not name
2619 reactions and 6079 genes.

542. RXN_6841_c
   H+ + sn-glycerol 3-phosphate + FAD => dihydroxyacetone phosphate + FADH2  (cytosol)
   Genes: GLYMA.02G165500 or GLYMA.20G183100 or GLYMA.10G207700

543. RXNQT-4382
   sn-glycerol 3-phosphate + palmitoyl-CoA => coenzyme A + 1-palmitoylglycerol 3-phosphate  (cytosol)
   Genes: GLYMA.14G167300 or GLYMA.18G107100 or GLYMA.10G011000 or GLYMA.02G286500 or GLYMA.02G010600 or GLYMA.03G221300 or GLYMA.13G085700 or GLYMA.14G028300 or GLYMA.19G218100 or GLYMA.08G309200 or GLYMA.14G167400 or GLYMA.03G221100

544. ACYLGLYCERONE-PHOSPHATE-REDUCTASE-RXN
   NADP+ + 1-palmitoylglycerol 3-phosphate => H+ + NADPH + 1-palmitoylglycerone 3-phosphate  (cytosol)
   Genes: GLYMA.11G237300 or GLYMA.05G108500

545. RXNQT-4383
   sn-glycerol 3-phosphate + stearoyl-CoA => coenzyme A + 1-octadecanoyl-sn-glycerol 3-phosphate  (cytosol)
   Genes: GLYMA.14G167300 or GLYMA.18G107100 or GLYMA.10G011000 or GLYMA.02G286500 or GLYMA.02G010600 or GLYMA.03G221300 or GLYMA.13G085700 or GLYMA.14G028300 or GLYMA.19G218100 or GLYMA.08G309200 or GLYMA.14G167400 or GLYMA.03G221100

546. RXNQT-4385
   sn-glycerol 3-phosphate + oleoyl-CoA => coenzyme A + 1-oleyl-2-lyso-phosphatidate  (cytosol)
   Genes: GLYMA.14G167300 or GLYMA.18G107100 or GLYMA.10G011000 or GLYMA.02G286500 or GLYMA.02G010600 or GLYMA.03G221300 or GLYMA.13G085700 or GLYMA.14G028300 or GLYMA.19G218100 or GLYMA.08G309200 or GLYMA.14G167400 or GLYMA.03G221100

547. RXNQT-4393
   sn-glycerol 3-phosphate + CDP-1,2-dipalmitoylglycerol => H+ + CMP + 1,2-dipalmitoyl-phosphatidylglycerol-phosphate  (cytosol)
   Genes: GLYMA.18G302100 or GLYMA.10G294500

548. RXN0_5258_c
   sn-glycerol 3-phosphate + an ubiquinone => dihydroxyacetone phosphate + an ubiquinol  (cytosol)
   Genes: GLYMA.02G165500 or GLYMA.20G183100 or GLYMA.10G207700

549. 1.2.1.9-RXN
   NADP+ + H2O + D-glyceraldehyde 3-phosphate => 2 H+ + NADPH + 3-phospho-D-glycerate  (cytosol)
   Genes: GLYMA.17G075300 or GLYMA.17G218200 or GLYMA.02G202500

550. 3-PHOSPHOGLYCERATE-PHOSPHATASE-RXN
   H2O + 3-phospho-D-glycerate => phosphate + Glycerate  (cytosol)
   Genes: GLYMA.17G109400

551. PHOSGLYPHOS-RXN
   3-phospho-D-glycerate + ATP <=> ADP + 1,3-bisphospho-D-glycerate  (cytosol)
   Genes: GLYMA.15G262100 or GLYMA.13G045400 or GLYMA.08G165500 or GLYMA.19G049700 or GLYMA.08G165400 or GLYMA.15G261900

552. GAPOXNPHOSPHN-RXN
   NAD + D-glyceraldehyde 3-phosphate + phosphate <=> H+ + NADH + 1,3-bisphospho-D-glycerate  (cytosol)
   Genes: GLYMA.16G044900 or GLYMA.19G106800 or GLYMA.16G150200 or GLYMA.06G015900 or GLYMA.04G015900 or GLYMA.09G099700 or GLYMA.19G078300 or GLYMA.16G081400 or GLYMA.06G172600 or GLYMA.04G193400 or GLYMA.03G092700 or GLYMA.04G193500 or GLYMA.18G009700 or GLYMA.11G247600 or GLYMA.06G172700 or GLYMA.05G073100

553. RXN_15513_c
   2-phospho-D-glycerate <=> 3-phospho-D-glycerate  (cytosol)

554. RXN-11322
   D-glyceraldehyde 3-phosphate + L-glutamine + keto-D-ribose 5-phosphate => H+ + 3 H2O + L-glutamate + phosphate + pyridoxal 5'-phosphate  (cytosol)
   Genes: GLYMA.01G116100 or GLYMA.01G112800 or GLYMA.13G225000 or GLYMA.15G087200 or GLYMA.03G060100

555. Tyrosine transaminase
   2-oxoglutarate + L-Tyrosine <=> 4-hydroxyphenylpyruvate + L-glutamate  (cytosol)
   Genes: GLYMA.01G027400 or GLYMA.02G037600

556. GLUTAMATE_DEHYDROGENASE_NADP_RXN_c
   NADP+ + H2O + L-glutamate <=> H+ + NADPH + 2-oxoglutarate + ammonium  (cytosol)
   Genes: GLYMA.17G148000 or GLYMA.16G041200 or GLYMA.05G066200 or GLYMA.U016800 or GLYMA.16G153400 or GLYMA.01G204600 or GLYMA.09G152800 or GLYMA.16G203700 or GLYMA.07G012500 or GLYMA.08G196200

557. RXN-113
   oxygen + 2-oxoglutarate + gibberellin A20 => CO2 + succinate + gibberellin A29  (cytosol)
   Genes: GLYMA.07G236100 or GLYMA.19G218700 or GLYMA.10G010700 or GLYMA.09G032200 or GLYMA.17G037300 or GLYMA.03G221600 or GLYMA.02G010100 or GLYMA.10G123000 or GLYMA.15G248400 or GLYMA.05G130600 or GLYMA.08G085400 or GLYMA.13G259400 or GLYMA.15G252100 or GLYMA.13G218200 or GLYMA.15G242600 or GLYMA.15G093900 or GLYMA.13G259500

558. RXN-114
   oxygen + 2-oxoglutarate + gibberellin A29 => H+ + CO2 + succinate + H2O + gibberellin A29-catabolite  (cytosol)
   Genes: GLYMA.13G218200 or GLYMA.15G093900 or GLYMA.01G105200 or GLYMA.13G259500 or GLYMA.15G248400 or GLYMA.15G252100 or GLYMA.13G259400

559. RXN-115
   oxygen + 2-oxoglutarate + gibberellin A1 => CO2 + succinate + gibberellin A8  (cytosol)
   Genes: GLYMA.11G035500 or GLYMA.18G215200 or GLYMA.14G058600 or GLYMA.02G257900 or GLYMA.06G193100 or GLYMA.05G063300 or GLYMA.15G248400 or GLYMA.11G104800 or GLYMA.05G130600 or GLYMA.08G085400 or GLYMA.01G105200 or GLYMA.18G061300 or GLYMA.13G259400 or GLYMA.17G145200 or GLYMA.10G010700 or GLYMA.07G236100 or GLYMA.17G178300 or GLYMA.10G123000 or GLYMA.15G252100 or GLYMA.13G288000 or GLYMA.17G037300 or GLYMA.12G029800 or GLYMA.05G081600 or GLYMA.11G003200 or GLYMA.03G221600 or GLYMA.U002000 or GLYMA.13G218200 or GLYMA.02G010100 or GLYMA.15G242600 or GLYMA.15G093900 or GLYMA.19G218700 or GLYMA.12G213700 or GLYMA.09G032200 or GLYMA.20G141200 or GLYMA.13G259500

560. RXN-118
   oxygen + 2-oxoglutarate + gibberellin A8 => H+ + CO2 + succinate + H2O + gibberellin A8-catabolite  (cytosol)
   Genes: GLYMA.13G218200 or GLYMA.15G093900 or GLYMA.01G105200 or GLYMA.13G259500 or GLYMA.15G248400 or GLYMA.15G252100 or GLYMA.13G259400 or GLYMA.05G130600

561. feruloyl-coA 6'-hydroxylase
   oxygen + 2-oxoglutarate + feruloyl-CoA => CO2 + succinate + 6'-hydroxyferuloyl-CoA  (cytosol)
   Genes: GLYMA.08G169300 or GLYMA.03G122000 or GLYMA.18G111000 or GLYMA.08G307000 or GLYMA.19G126000 or GLYMA.08G169100 or GLYMA.03G096500 or GLYMA.08G169200 or GLYMA.07G124400 or GLYMA.15G257900

562. RXN-12350
   6'-hydroxyferuloyl-CoA => coenzyme A + scopoletin  (cytosol)

563. SCOPOLETIN-GLUCOSYLTRANSFERASE-RXN
   UDP-alpha;-D-glucose + scopoletin => H+ + UDP + scopolin  (cytosol)
   Genes: GLYMA.07G254900 or GLYMA.02G105100 or GLYMA.02G104900 or GLYMA.02G104700 or GLYMA.02G105300 or GLYMA.11G000500 or GLYMA.02G104800

564. 4-coumaroyl-CoA 2'-hydroxylase
   oxygen + 2-oxoglutarate + 4-coumaryl-CoA => CO2 + succinate + 2,4-dihydroxycinnamoyl-CoA  (cytosol)
   Genes: GLYMA.08G169300 or GLYMA.03G122000 or GLYMA.18G111000 or GLYMA.19G126000 or GLYMA.08G169100 or GLYMA.15G257900

565. RXN-12965
   2,4-dihydroxycinnamoyl-CoA => coenzyme A + umbelliferone  (cytosol)

566. RXN-8382
   CPD-4211_c + umbelliferone => diphosphate + demethylsuberosin  (cytosol)

567. RXN-8383
   H+ + NADPH + oxygen + demethylsuberosin => NADP+ + H2O + (+)-marmesin  (cytosol)

568. RXN-8386
   H+ + NADPH + oxygen + (+)-marmesin => NADP+ + 2 H2O + acetone + psoralen  (cytosol)
   Genes: GLYMA.06G176000 or GLYMA.16G195800 or GLYMA.09G142800 or GLYMA.09G142700

569. RXN-8387
   H+ + NADPH + oxygen + psoralen => NADP+ + H2O + bergaptol  (cytosol)

570. 2.1.1.69-RXN
   S-adenosyl-L-methionine + bergaptol => H+ + S-adenosyl-L-homocysteine + bergapten  (cytosol)

571. RXN-14071
   oxygen + 2-oxoglutarate + ferulate => CO2 + succinate + (E)-6'-hydroxyferulate  (cytosol)

572. RXN-14070
   (E)-6'-hydroxyferulate => (Z)-6'-hydroxyferulate  (cytosol)

573. luteoforol oxygenase
   H+ + oxygen + 2-oxoglutarate + luteoforol => CO2 + succinate + 2 H2O + luteolinidin  (cytosol)

574. luteolinidin 5-O-glucosyltransferase
   UDP-alpha;-D-glucose + luteolinidin => 2 H+ + UDP + luteolinidin 5-O-glucoside  (cytosol)
   Genes: GLYMA.04G115300

575. apiforol oxygenase
   oxygen + 2-oxoglutarate + apiforol => CO2 + succinate + 2 H2O + apigeninidin  (cytosol)

576. apigeninidin 5-O-glucosyltransferase
   UDP-alpha;-D-glucose + apigeninidin => H+ + UDP + apigeninidin 5-O-glucoside  (cytosol)
   Genes: GLYMA.04G115300

577. (2R) naringenin 3-dioxygenase
   oxygen + 2-oxoglutarate + (2R)-naringenin => CO2 + succinate + (-)-dihydrokaempferol  (cytosol)
   Genes: GLYMA.07G179800

578. RXN-171
   oxygen + 2-oxoglutarate + gibberellin A9 => CO2 + succinate + gibberellin A51  (cytosol)
   Genes: GLYMA.07G236100 or GLYMA.19G218700 or GLYMA.10G010700 or GLYMA.13G218200 or GLYMA.15G093900 or GLYMA.09G032200 or GLYMA.17G037300 or GLYMA.03G221600 or GLYMA.13G259500 or GLYMA.15G248400 or GLYMA.02G010100 or GLYMA.15G252100 or GLYMA.08G085400 or GLYMA.13G259400 or GLYMA.05G130600 or GLYMA.10G123000 or GLYMA.15G242600

579. RXN-172
   oxygen + 2-oxoglutarate + gibberellin A51 => H+ + CO2 + succinate + H2O + gibberellin A51-catabolite  (cytosol)
   Genes: GLYMA.13G218200 or GLYMA.15G093900 or GLYMA.13G259500 or GLYMA.15G248400 or GLYMA.08G085400 or GLYMA.13G259400 or GLYMA.05G130600 or GLYMA.10G123000

580. RXN-292
   oxygen + 2-oxoglutarate + gibberellin A34 => H+ + CO2 + succinate + H2O + gibberellin A34-catabolite  (cytosol)
   Genes: GLYMA.13G259500 or GLYMA.15G248400 or GLYMA.15G252100 or GLYMA.13G259400 or GLYMA.05G130600 or GLYMA.08G085400 or GLYMA.10G123000 or GLYMA.13G218200 or GLYMA.15G093900

581. RXN-6522
   oxygen + 2-oxoglutarate + gibberellin A15 (open lactone form) => CO2 + succinate + gibberellin A37  (cytosol)
   Genes: GLYMA.07G015900

582. RXN-7590
   oxygen + 2-oxoglutarate + gibberellin A37 => CO2 + succinate + H2O + gibberellin A36  (cytosol)

583. RXN-6523
   oxygen + 2-oxoglutarate + gibberellin A24 => CO2 + succinate + gibberellin A36  (cytosol)
   Genes: GLYMA.07G015900

584. RXN-6524
   H+ + oxygen + 2-oxoglutarate + gibberellin44 (open lactone form) => CO2 + succinate + H2O + gibberellin A38  (cytosol)

585. RXN-6541
   oxygen + 2-oxoglutarate + gibberellin A25 => CO2 + succinate + gibberellin A13  (cytosol)
   Genes: GLYMA.07G015900

586. RXN-6542
   oxygen + 2-oxoglutarate + gibberellin A13 => CO2 + succinate + gibberellin A43  (cytosol)
   Genes: GLYMA.07G015900

587. RXN-6543
   oxygen + 2-oxoglutarate + gibberellin A25 => CO2 + succinate + gibberellin A46  (cytosol)
   Genes: GLYMA.07G015900

588. RXN-6544
   oxygen + 2-oxoglutarate + gibberellin A12 => CO2 + succinate + gibberellin A14  (cytosol)
   Genes: GLYMA.07G015900

589. RXN-7589
   oxygen + 2-oxoglutarate + gibberellin A14 => CO2 + succinate + gibberellin A37  (cytosol)
   Genes: GLYMA.07G209100 or GLYMA.02G136200 or GLYMA.02G136100 or GLYMA.04G070500

590. RXN-6546
   oxygen + 2-oxoglutarate + gibberellin A17 => CO2 + succinate + gibberellin A28  (cytosol)
   Genes: GLYMA.07G015900

591. RXN-6547
   oxygen + 2-oxoglutarate + gibberellin A28 => CO2 + succinate + (2beta;OH)-gibberellin28  (cytosol)
   Genes: GLYMA.07G015900

592. RXN-6550
   oxygen + 2-oxoglutarate + gibberellin A4 => CO2 + succinate + gibberellin A34  (cytosol)
   Genes: GLYMA.07G015900 or GLYMA.05G130600 or GLYMA.08G085400 or GLYMA.10G123000 or GLYMA.13G218200 or GLYMA.15G093900

593. RXN-6685
   oxygen + 2-oxoglutarate + DIBOA-beta;-D-glucoside => CO2 + succinate + TRIBOA-beta;-D-glucoside  (cytosol)
   Genes: GLYMA.07G168500

594. RXN-6687
   S-adenosyl-L-methionine + TRIBOA-beta;-D-glucoside => H+ + S-adenosyl-L-homocysteine + DIMBOA-beta;-D-glucoside  (cytosol)

595. RXN-7648
   oxygen + 2-oxoglutarate + (2S)-pinocembrin => CO2 + succinate + (2R,3R)-pinobanksin  (cytosol)

596. RXN-7686
   oxygen + 2-oxoglutarate + (2S)-naringenin => H+ + CO2 + succinate + H2O + apigenin  (cytosol)

597. RXN-14661
   S-adenosyl-L-methionine + apigenin => S-adenosyl-L-homocysteine + genkwanin  (cytosol)

598. RXN-14748
   H+ + NADPH + oxygen + genkwanin => NADP+ + H2O + scutellarein 7-methyl ether  (cytosol)
   Genes: GLYMA.13G068800 or GLYMA.19G014800 or GLYMA.04G035400 or GLYMA.04G035500 or GLYMA.13G285300 or GLYMA.19G014600 or GLYMA.19G014700 or GLYMA.19G015300 or GLYMA.19G015200 or GLYMA.06G035200 or GLYMA.06G035300 or GLYMA.13G068500 or GLYMA.06G035400 or GLYMA.19G015000 or GLYMA.01G135200 or GLYMA.15G203500 or GLYMA.02G078800 or GLYMA.04G035300

599. scutellarein 7-methylester 6-O-methyltransferase
   S-adenosyl-L-methionine + scutellarein 7-methyl ether => H+ + S-adenosyl-L-homocysteine + cirsimaritin  (cytosol)

600. cirsimaritin 4'-O-methyltransferase
   S-adenosyl-L-methionine + cirsimaritin => H+ + S-adenosyl-L-homocysteine + salvigenin  (cytosol)

601. scutellarein 7-methylether 4'-O-methyltransferase
   S-adenosyl-L-methionine + scutellarein 7-methyl ether => H+ + S-adenosyl-L-homocysteine + ladanein  (cytosol)

602. RXN-14752
   S-adenosyl-L-methionine + ladanein => H+ + S-adenosyl-L-homocysteine + salvigenin  (cytosol)

603. RXN-14750
   S-adenosyl-L-methionine + genkwanin => H+ + S-adenosyl-L-homocysteine + apigenin-7,4'-dimethyl ether  (cytosol)

604. RXN-14751
   H+ + NADPH + oxygen + apigenin-7,4'-dimethyl ether => NADP+ + H2O + ladanein  (cytosol)
   Genes: GLYMA.13G068800 or GLYMA.19G014800 or GLYMA.04G035400 or GLYMA.04G035500 or GLYMA.13G285300 or GLYMA.19G014600 or GLYMA.19G014700 or GLYMA.19G015300 or GLYMA.19G015200 or GLYMA.06G035200 or GLYMA.06G035300 or GLYMA.13G068500 or GLYMA.06G035400 or GLYMA.19G015000 or GLYMA.01G135200 or GLYMA.15G203500 or GLYMA.02G078800 or GLYMA.04G035300

605. RXN-7651
   H+ + NADPH + oxygen + apigenin => NADP+ + H2O + luteolin  (cytosol)

606. luteolin O-methyltransferase
   S-adenosyl-L-methionine + luteolin => H+ + S-adenosyl-L-homocysteine + chrysoeriol  (cytosol)
   Genes: GLYMA.01G004200 or GLYMA.05G223300 or GLYMA.08G030500 or GLYMA.05G223400 or GLYMA.08G030400 or G-11281

607. RXN-7750
   3 H+ + 2 NADPH + oxygen + apigenin => 2 NADP+ + H2O + 2,4',5,7-tetrahydroxyisoflavanone  (cytosol)

608. RXN-3303
   2,4',5,7-tetrahydroxyisoflavanone => H+ + H2O + genistein  (cytosol)
   Genes: GLYMA.01G239600 or GLYMA.10G250200 or GLYMA.07G138600 or GLYMA.11G004200 or GLYMA.10G250300 or GLYMA.20G143400 or GLYMA.01G239500 or GLYMA.01G239400 or GLYMA.02G134100 or GLYMA.01G239300 or G-5704

609. RXN-3581
   UDP-alpha;-D-glucose + genistein => UDP + genistin  (cytosol)

610. RXN-3583
   malonyl-CoA + genistin => coenzyme A + malonylgenistin  (cytosol)

611. RXN-3592
   H2O + malonylgenistin => H+ + malonate + genistin  (cytosol)

612. RXN-3590
   H2O + genistin => H+ + beta;-D-glucose + genistein  (cytosol)

613. RXN-3642
   S-adenosyl-L-methionine + genistein => S-adenosyl-L-homocysteine + prunetin  (cytosol)

614. genistein 4'-O-methyltransferase
   S-adenosyl-L-methionine + genistein => H+ + S-adenosyl-L-homocysteine + biochanin-A  (cytosol)

615. RXN-3761
   H+ + NADPH + oxygen + biochanin-A => NADP+ + H2O + pratensein  (cytosol)
   Genes: GLYMA.16G149200 or GLYMA.15G156300 or GLYMA.16G149400

616. RXN-4702
   UDP-alpha;-D-glucose + biochanin-A => UDP + biochanin A-7-O-glucoside  (cytosol)

617. RXN-4703
   malonyl-CoA + biochanin A-7-O-glucoside => coenzyme A + biochanin A-7-O-glucoside-6''-malonate  (cytosol)
   Genes: GLYMA.18G268300 or GLYMA.18G268500 or GLYMA.13G056100 or GLYMA.18G268200 or GLYMA.19G030700 or GLYMA.08G247200 or GLYMA.08G247100 or GLYMA.18G268100 or GLYMA.19G030800 or GLYMA.18G258000 or GLYMA.19G030500 or GLYMA.18G268400 or GLYMA.13G054000 or GLYMA.18G268600

618. RXN-4704
   H2O + biochanin A-7-O-glucoside-6''-malonate => H+ + malonate + biochanin A-7-O-glucoside  (cytosol)

619. RXN-4705
   H2O + biochanin A-7-O-glucoside => H+ + beta;-D-glucose + biochanin-A  (cytosol)

620. cichoriin transglucosylase (6-O-glucosyltransferase activity)
   beta;-D-glucose + esculetin => H2O + esculin  (cytosol)

621. RXN-10783
   H2O + esculin => beta;-D-glucose + esculetin  (cytosol)
   Genes: GLYMA.09G178100 or GLYMA.07G100500 or GLYMA.11G132300

622. flavonol-3-O-glucosyltransferase
   UDP-alpha;-D-glucose + esculetin => H+ + UDP + 3-O-beta;-D-glucosyl-esculetin  (cytosol)
   Genes: GLYMA.09G082900 or GLYMA.02G309800

623. esculetin-O-methyltransferase
   S-adenosyl-L-methionine + esculetin => H+ + S-adenosyl-L-homocysteine + scopoletin  (cytosol)

624. RXN-14182
   UDP-alpha;-D-glucose + esculetin => H+ + UDP + esculin  (cytosol)
   Genes: GLYMA.07G254900 or GLYMA.02G105100 or GLYMA.02G104900 or GLYMA.02G104700 or GLYMA.02G105300 or GLYMA.11G000500 or GLYMA.02G104800

625. UDP_GLA_galactosyltransferase_c
   beta;-D-glucose + UDP-alpha;-D-galactose => H+ + UDP + LACT  (cytosol)

626. BETAGALACTOSID_RXN_c
   H2O + LACT => beta;-D-glucose + beta;-D-galactose  (cytosol)

627. D-galactose 1-epimerase
   beta;-D-galactose => alpha;-D-galactose  (cytosol)

628. GALACTOSE-OXIDASE-RXN
   oxygen + beta;-D-galactose => hydrogen peroxide + D-galacto-hexodialdose  (cytosol)
   Genes: GLYMA.02G022100 or GLYMA.03G071700 or GLYMA.03G244200 or GLYMA.04G026400 or GLYMA.08G036000 or GLYMA.14G217000 or GLYMA.01G104800 or GLYMA.01G145900 or GLYMA.06G026300 or GLYMA.19G241700 or GLYMA.06G175600 or GLYMA.06G026200 or GLYMA.05G229000

629. beta;-D-galactose reductase
   NADP+ + galactitol <=> H+ + NADPH + beta;-D-galactose  (cytosol)
   Genes: GLYMA.03G066800 or GLYMA.03G066600 or GLYMA.01G102500 or GLYMA.01G102900 or GLYMA.03G070100 or GLYMA.01G102600 or GLYMA.18G187600 or GLYMA.07G137200 or GLYMA.03G066700 or GLYMA.18G187900 or GLYMA.09G229500 or GLYMA.12G006800

630. RXN-12359
   coenzyme A + ATP + malonate => malonyl-CoA + diphosphate + AMP  (cytosol)

631. 2.3.1.151-RXN
   3 H+ + 3 malonyl-CoA + 3-hydroxybenzoyl-CoA => 3 CO2 + 4 coenzyme A + 2,3',4,6-tetrahydroxybenzophenone  (cytosol)
   Genes: GLYMA.06G118600

632. RXN-7483
   NADPH + oxygen + 2,3',4,6-tetrahydroxybenzophenone => NADP+ + 2 H2O + 1,3,7-trihydroxyxanthone  (cytosol)

633. RXN-7485
   H+ + NADPH + oxygen + 1,3,7-trihydroxyxanthone => NADP+ + H2O + 1,3,6,7-tetrahydroxyxanthone  (cytosol)

634. RXN-7484
   NADPH + oxygen + 2,3',4,6-tetrahydroxybenzophenone => NADP+ + 2 H2O + 1,3,5-trihydroxyxanthone  (cytosol)

635. RXN-7486
   H+ + NADPH + oxygen + 1,3,5-trihydroxyxanthone => NADP+ + H2O + 1,3,5,8-tetrahydroxyxanthone  (cytosol)

636. RXN-7487
   H+ + NADPH + oxygen + 1,3,5-trihydroxyxanthone => NADP+ + H2O + 1,3,5,6-tetrahydroxyxanthone  (cytosol)

637. 2.3.1.156-RXN
   3 H+ + 3 malonyl-CoA + isovaleryl-CoA => 3 CO2 + 4 coenzyme A + phlorisovalerophenone  (cytosol)
   Genes: GLYMA.18G084000 or GLYMA.18G087300

638. ICOSANOYL-COA-SYNTHASE-RXN
   3 H+ + 2 NADPH + malonyl-CoA + stearoyl-CoA => 2 NADP+ + CO2 + coenzyme A + H2O + arachidoyl-CoA  (cytosol)
   Genes: GLYMA.05G011100 or GLYMA.10G001800 or GLYMA.20G210900 or GLYMA.04G149300 or GLYMA.17G118700 or GLYMA.06G214800 or GLYMA.02G001500 or GLYMA.02G266400 or GLYMA.10G179400 or GLYMA.03G260300 or GLYMA.05G083000 or GLYMA.17G183700 or GLYMA.08G261100 or GLYMA.10G274400 or GLYMA.20G115500

639. 3-oxo-behenoyl-CoA synthase
   H+ + malonyl-CoA + arachidoyl-CoA => CO2 + coenzyme A + 3-oxo-behenoyl-CoA  (cytosol)

640. 3-oxo-behenoyl-CoA reductase
   H+ + NADPH + 3-oxo-behenoyl-CoA => NADP+ + (3R)-3-hydroxy-behenoyl-CoA  (cytosol)

641. 3-hydroxy-behenoyl-CoA dehydratase
   (3R)-3-hydroxy-behenoyl-CoA => H2O + trans-docos-2-enoyl-CoA  (cytosol)
   Genes: GLYMA.01G023400

642. trans-docosan-2-enoyl-CoA reductase
   H+ + NADPH + trans-docos-2-enoyl-CoA => NADP+ + docosanoyl-CoA  (cytosol)

643. 3-oxo-lignoceronyl-CoA synthase
   H+ + malonyl-CoA + docosanoyl-CoA => CO2 + coenzyme A + 3-oxo-lignoceroyl-CoA  (cytosol)

644. 3-oxo-lignoceroyl-CoA reductase
   H+ + NADPH + 3-oxo-lignoceroyl-CoA => NADP+ + (3R)-3-hydroxy-lignoceroyl-CoA  (cytosol)

645. 3-hydroxy-lignoceroyl-CoA dehydratase
   (3R)-3-hydroxy-lignoceroyl-CoA => H2O + trans-lignocer-2-enoyl-CoA  (cytosol)
   Genes: GLYMA.01G023400

646. trans-lignocero-2-enoyl-CoA reductase
   H+ + NADPH + trans-lignocer-2-enoyl-CoA => NADP+ + lignoceroyl-CoA  (cytosol)

647. 3-oxo-cerotoyl-CoA synthase
   H+ + malonyl-CoA + lignoceroyl-CoA => CO2 + coenzyme A + 3-oxo-cerotoyl-CoA  (cytosol)
   Genes: GLYMA.08G261100 or GLYMA.10G274400 or GLYMA.20G115500

648. 3-oxo-cerotoyl-CoA reductase
   H+ + NADPH + 3-oxo-cerotoyl-CoA => NADP+ + (3R)-3-hydroxy-cerotoyl-CoA  (cytosol)

649. 3-hydroxy-cerotoyl-CoA dehydratase
   (3R)-3-hydroxy-cerotoyl-CoA => H2O + trans-cerot-2-enoyl-CoA  (cytosol)
   Genes: GLYMA.01G023400

650. trans-cerot-2-enoyl-CoA reductase
   H+ + NADPH + trans-cerot-2-enoyl-CoA => NADP+ + cerotoyl-CoA  (cytosol)

651. 1-dodecanol-O-arachinoyltransferase
   arachidoyl-CoA + 1-dodecanol => coenzyme A + arachidoyl dodecanoate  (cytosol)
   Genes: GLYMA.13G295900 or GLYMA.07G000300 or GLYMA.18G257900 or GLYMA.19G046000 or GLYMA.06G291700 or GLYMA.09G196400 or GLYMA.18G258100 or GLYMA.06G291300 or GLYMA.12G114900 or GLYMA.09G239600 or GLYMA.13G046600 or GLYMA.06G291200

652. RXN_9629_c
   H2O + arachidoyl-CoA => H+ + coenzyme A + arachidate  (cytosol)

653. ICOSANOYL-COA-SYNTHASE-RXN
   3 H+ + 2 NADH + malonyl-CoA + stearoyl-CoA => 2 NAD + CO2 + coenzyme A + H2O + arachidoyl-CoA  (cytosol)
   Genes: GLYMA.05G011100 or GLYMA.10G001800 or GLYMA.20G210900 or GLYMA.04G149300 or GLYMA.17G118700 or GLYMA.06G214800 or GLYMA.02G001500 or GLYMA.02G266400 or GLYMA.10G179400 or GLYMA.03G260300 or GLYMA.05G083000 or GLYMA.17G183700 or GLYMA.08G261100 or GLYMA.10G274400 or GLYMA.20G115500

654. MALONYL-COA-DECARBOXYLASE-RXN
   H+ + malonyl-CoA => CO2 + acetyl-CoA  (cytosol)
   Genes: GLYMA.09G007100 or GLYMA.15G111500

655. 2.3.1.150-RXN
   salutaridinol + acetyl-CoA => coenzyme A + 7-O-acetylsalutaridinol  (cytosol)
   Genes: GLYMA.07G067600 or GLYMA.16G033600

656. RXN-8144
   7-O-acetylsalutaridinol => H+ + Acetate + thebaine  (cytosol)

657. RXN-8147
   oxygen + 2-oxoglutarate + thebaine => CO2 + succinate + formaldehyde + neopinone  (cytosol)
   Genes: GLYMA.02G210900 or GLYMA.12G235300 or GLYMA.07G176800 or GLYMA.09G046400 or GLYMA.05G137500 or GLYMA.14G178500 or GLYMA.02G124900 or GLYMA.01G068200 or GLYMA.07G135000 or GLYMA.02G125100 or GLYMA.08G092800 or GLYMA.13G263800 or GLYMA.13G263900 or GLYMA.20G010900 or GLYMA.15G154100 or GLYMA.02G125000

658. RXN-8150
   neopinone => codeinone  (cytosol)

659. RXN-2961
   S-hydroxymethylglutathione <=> formaldehyde + GSH  (cytosol)

660. RXN-9559
   formaldehyde + norfuraneol => H2O + 4-hydroxy-5-methyl-2-methylene-3(2H)-furanone  (cytosol)

661. RXN-9563
   H+ + NADPH + 4-hydroxy-5-methyl-2-methylene-3(2H)-furanone => NADP+ + 4-hydroxy-2,5-dimethyl-3(2H)-furanone  (cytosol)
   Genes: GLYMA.05G007900 or GLYMA.19G008700 or GLYMA.19G008300 or GLYMA.19G008500 or GLYMA.19G008600 or GLYMA.16G073600

662. RXN-9571
   H+ + 4-hydroxy-2,5-dimethyl-3(2H)-furanone => furaneol (enol form)  (cytosol)

663. RXN-9574
   S-adenosyl-L-methionine + furaneol (enol form) => H+ + S-adenosyl-L-homocysteine + methoxyfuraneol (enol form)  (cytosol)

664. RXN-9575
   methoxyfuraneol (enol form) => H+ + methoxyfuraneol (keto form)  (cytosol)

665. GLUTATHIONE-PEROXIDASE-RXN
   hydrogen peroxide + 2 GSH => 2 H2O + glutathione disulfide  (cytosol)
   Genes: GLYMA.02G149100 or GLYMA.03G151500 or GLYMA.19G154100 or GLYMA.14G030900 or GLYMA.10G024600 or GLYMA.05G207200 or GLYMA.01G219500

666. GLUTATHIONE-REDUCT-NADPH-RXN
   H+ + NADPH + glutathione disulfide => NADP+ + 2 GSH  (cytosol)
   Genes: GLYMA.07G250600 or GLYMA.05G163500 or GLYMA.16G155700 or GLYMA.10G032100 or GLYMA.02G142000 or GLYMA.02G074200 or GLYMA.02G141800

667. GLYOXI-RXN
   GSH + methylglyoxal => (R)-S-lactoylglutathione  (cytosol)
   Genes: GLYMA.11G075000 or GLYMA.01G168400 or GLYMA.11G207900 or GLYMA.18G045900 or GLYMA.18G046000 or GLYMA.11G194200 or GLYMA.01G146300 or GLYMA.09G004300 or GLYMA.07G261400 or GLYMA.12G079700 or GLYMA.05G228500 or GLYMA.11G194300 or GLYMA.15G108400 or GLYMA.09G193800 or GLYMA.04G083100 or GLYMA.08G035400 or GLYMA.06G084500

668. Hydroxyacylglutathione hydrolase
   H2O + (R)-S-lactoylglutathione => H+ + GSH + (R)-lactate  (cytosol)
   Genes: GLYMA.13G345400 or GLYMA.15G028900

669. DLACTDEHYDROGFAD-RXN
   (R)-lactate + an ubiquinone => pyruvate + an ubiquinol  (cytosol)
   Genes: GLYMA.03G205500 or GLYMA.08G143300

670. GST-RXN
   GSH + 1-chloro-2,4-dinitrobenzene => H+ + chloride + 2,4-dinitrophenyl-S-glutathione  (cytosol)
   Genes: GLYMA.14G030900 or GLYMA.08G174700

671. RXN-11267
   S-adenosyl-L-methionine + chloride => S-adenosyl-L-homocysteine + methyl chloride  (cytosol)

672. Painter reaction
   2 H+ + 4 GSH + selenite => 3 H2O + glutathione disulfide + selenodiglutathione  (cytosol)

673. RXN-15348
   glutathione disulfide + hydrogen sulfide => GSH + S-sulfanylglutathione  (cytosol)

674. S-sulfanylglutathione dioxygenase
   oxygen + H2O + S-sulfanylglutathione => 2 H+ + GSH + Sulfite  (cytosol)
   Genes: GLYMA.13G261400 or GLYMA.15G245500

675. RXNQT_4306_c
   H2O + GSH => Glycine + L-GAMMA-GLUTAMYLCYSTEINE_c  (cytosol)

676. GLYCINE--TRNA-LIGASE-RXN
   H+ + ATP + Glycine + GLY-tRNAs_c => diphosphate + AMP + glycyl-tRNAgly  (cytosol)
   Genes: GLYMA.18G070000 or GLYMA.08G363700 or GLYMA.03G111000 or GLYMA.18G298400 or GLYMA.03G110500

677. pGLY_biomass
   glycyl-tRNAgly + Protein-polymerisation-cost_c + Protein-processing-cost_c + Protein-tranlocation-cost_c => GLY-tRNAs_c  (cytosol)

678. RXNQT_4305_c
   L-GAMMA-GLUTAMYLCYSTEINE_c => L-cysteine + 5-OXOPROLINE_c  (cytosol)

679. 5-OXOPROLINASE-ATP-HYDROLYSING-RXN
   2 H2O + ATP + 5-OXOPROLINE_c => H+ + L-glutamate + phosphate + ADP  (cytosol)
   Genes: GLYMA.08G069400

680. CYSTEINE--TRNA-LIGASE-RXN
   H+ + L-cysteine + ATP + CYS-tRNAs_c => diphosphate + AMP + L-cysteinyl-tRNAcys  (cytosol)
   Genes: GLYMA.20G117600 or GLYMA.06G066300 or GLYMA.07G201400 or GLYMA.04G065100 or GLYMA.10G272400

681. pCYS_biomass
   L-cysteinyl-tRNAcys + Protein-polymerisation-cost_c + Protein-processing-cost_c + Protein-tranlocation-cost_c => CYS-tRNAs_c  (cytosol)

682. O-SUCCHOMOSERLYASE-RXN
   L-cysteine + O-succinyl-L-homoserine => H+ + succinate + L-cystathionine  (cytosol)
   Genes: GLYMA.05G113800 or GLYMA.09G235400 or GLYMA.18G261600

683. RXN-14048
   L-cystathionine => H+ + L-cysteine + (2Z)-2-aminobut-2-enoate  (cytosol)

684. RXN-15129
   L-cysteine => H+ + hydrogen sulfide + 2-aminoprop-2-enoate  (cytosol)

685. RXN-15124
   2-aminoprop-2-enoate => 2-iminopropanoate  (cytosol)

686. RXN-15127
   H+ + H2O + 2-iminopropanoate => pyruvate + ammonium  (cytosol)
   Genes: GLYMA.02G291100 or GLYMA.14G023600 or GLYMA.08G316200 or GLYMA.18G096900

687. RXN-8899
   H+ + H2O + 2-aminoprop-2-enoate => pyruvate + ammonium  (cytosol)

688. ACSERLY-RXN
   hydrogen sulfide + O-acetyl-L-serine => H+ + L-cysteine + Acetate  (cytosol)
   Genes: GLYMA.19G242300 or GLYMA.03G244800 or GLYMA.20G229000 or GLYMA.08G164600 or GLYMA.10G247900 or GLYMA.01G237900 or GLYMA.11G005800 or GLYMA.07G206800 or GLYMA.20G148100 or GLYMA.03G006700 or GLYMA.15G262500 or GLYMA.20G228900 or GLYMA.02G138400 or GLYMA.10G159700 or GLYMA.19G119200 or GLYMA.10G159800 or GLYMA.18G234600 or GLYMA.09G258000 or GLYMA.01G051100

689. RXN-721
   L-cysteine + O-acetyl-L-homoserine => H+ + Acetate + L-cystathionine  (cytosol)

690. RXN-15131
   L-cystathionine => H+ + HOMO-CYS_c + 2-aminoprop-2-enoate  (cytosol)
   Genes: GLYMA.03G129700 or GLYMA.02G299900 or GLYMA.19G132000

691. S-adenosyl-L-methionine:L-homocysteine S-methyltransferase
   S-adenosyl-L-methionine + HOMO-CYS_c => H+ + S-adenosyl-L-homocysteine + L-Methionine  (cytosol)

692. S-ADENMETSYN-RXN
   H2O + ATP + L-Methionine => phosphate + S-adenosyl-L-methionine + diphosphate  (cytosol)
   Genes: GLYMA.07G233800 or GLYMA.10G144300 or GLYMA.17G039000 or GLYMA.17G039100 or GLYMA.03G184000 or GLYMA.03G223000 or GLYMA.19G220200 or GLYMA.10G054500 or GLYMA.13G141600 or GLYMA.15G190500 or GLYMA.19G184700 or GLYMA.02G008700

693. 2-octaprenyl-6-hydroxyphenyl methylase
   3-(all-trans-octaprenyl)benzene-1,2-diol + S-adenosyl-L-methionine => H+ + S-adenosyl-L-homocysteine + 2-methoxy-6-(all-trans-octaprenyl)phenol  (cytosol)

694. 2.1.1.103-RXN
   S-adenosyl-L-methionine + phosphoryl-ethanolamine => H+ + S-adenosyl-L-homocysteine + N-methylethanolamine phosphate  (cytosol)
   Genes: GLYMA.08G048600 or GLYMA.11G222800 or GLYMA.18G299900 or GLYMA.02G250400 or GLYMA.10G006100 or GLYMA.13G124400 or GLYMA.10G037900 or GLYMA.18G034800 or GLYMA.20G209000 or GLYMA.10G181400 or GLYMA.02G002900 or GLYMA.03G164300 or GLYMA.14G066200 or GLYMA.19G165700 or GLYMA.02G052000 or GLYMA.07G102700 or GLYMA.05G246500

695. 2.7.7.57-RXN
   H+ + N-methylethanolamine phosphate + CTP => diphosphate + CDP-N-methylethanolamine  (cytosol)

696. RXN-5642
   S-adenosyl-L-methionine + N-methylethanolamine phosphate => H+ + S-adenosyl-L-homocysteine + N-dimethylethanolamine phosphate  (cytosol)
   Genes: GLYMA.18G299900 or GLYMA.07G102700 or GLYMA.05G246500

697. RXN-5643
   S-adenosyl-L-methionine + N-dimethylethanolamine phosphate => H+ + S-adenosyl-L-homocysteine + phosphocholine  (cytosol)
   Genes: GLYMA.08G048600 or GLYMA.11G222800 or GLYMA.18G299900 or GLYMA.02G250400 or GLYMA.10G006100 or GLYMA.13G124400 or GLYMA.10G037900 or GLYMA.18G034800 or GLYMA.20G209000 or GLYMA.10G181400 or GLYMA.02G002900 or GLYMA.03G164300 or GLYMA.14G066200 or GLYMA.19G165700 or GLYMA.05G246500 or GLYMA.07G102700

698. 2.7.7.15-RXN
   H+ + CTP + phosphocholine => diphosphate + CDP-choline  (cytosol)
   Genes: GLYMA.14G002900 or GLYMA.13G004900 or GLYMA.09G051200 or GLYMA.15G157500 or GLYMA.02G309900

699. RXN-9614
   H2O + CDP-choline => 2 H+ + phosphocholine + CMP  (cytosol)
   Genes: GLYMA.14G004300 or GLYMA.13G006700 or GLYMA.15G118900 or GLYMA.17G145100 or GLYMA.11G036300 or GLYMA.09G014200 or GLYMA.20G062000 or GLYMA.02G300500 or GLYMA.14G013500 or GLYMA.08G330100 or GLYMA.18G076500 or GLYMA.05G063100 or GLYMA.01G206800 or GLYMA.17G005700 or GLYMA.01G206900 or GLYMA.06G176400 or GLYMA.05G042300 or GLYMA.17G125000 or GLYMA.06G176500

700. RXN-5647
   H2O + phosphocholine => phosphate + choline  (cytosol)
   Genes: GLYMA.08G195100 or GLYMA.07G011900 or GLYMA.15G023100 or GLYMA.08G195000 or GLYMA.15G023000 or GLYMA.13G351600 or GLYMA.08G194900 or GLYMA.07G011800

701. CHOLINE-KINASE-RXN
   ATP + choline => H+ + ADP + phosphocholine  (cytosol)
   Genes: GLYMA.13G189900 or GLYMA.01G112000 or GLYMA.06G309300 or GLYMA.04G132000 or G-9861 or G-9860

702. RXN1F-357
   2 H+ + oxygen + 2 a reduced ferredoxin + choline => H2O + 2 an oxidized ferredoxin + betaine aldehyde hydrate  (cytosol)
   Genes: GLYMA.17G057700

703. RXN-6268
   betaine aldehyde hydrate <=> H2O + betaine aldehyde  (cytosol)

704. BADH-RXN
   NAD + H2O + betaine aldehyde => 2 H+ + NADH + glycine betaine  (cytosol)
   Genes: GLYMA.05G033500 or GLYMA.06G186300

705. RXN4FS-3
   H+ + CTP + N-dimethylethanolamine phosphate => diphosphate + CDP-N-dimethylethanolamine  (cytosol)

706. hexaprenyldihydroxybenzoate methyltransferase
   S-adenosyl-L-methionine + 3,4-dihydroxy-5-all-trans-hexaprenylbenzoate => H+ + S-adenosyl-L-homocysteine + 3-methoxy-4-hydroxy-5-all-trans-hexaprenylbenzoate  (cytosol)
   Genes: GLYMA.02G288400 or GLYMA.14G026600

707. 2.1.1.121-RXN
   S-adenosyl-L-methionine + 6-O-methylnorlaudanosoline => H+ + S-adenosyl-L-homocysteine + (S)-norreticuline  (cytosol)

708. RXN-14869
   S-adenosyl-L-methionine + (S)-norreticuline => H+ + S-adenosyl-L-homocysteine + (S)-norlaudanine  (cytosol)

709. RXN-14870
   S-adenosyl-L-methionine + (S)-norlaudanine => H+ + S-adenosyl-L-homocysteine + (S)-tetrahydropapaverine  (cytosol)

710. 2.1.1.139-RXN
   S-adenosyl-L-methionine + 3'-O-demethyl-staurosporine => 2 H+ + S-adenosyl-L-homocysteine + staurosporine  (cytosol)
   Genes: GLYMA.03G016700 or GLYMA.18G226200 or GLYMA.16G197200 or GLYMA.01G046700 or GLYMA.08G300700 or GLYMA.07G077400 or GLYMA.09G264900 or GLYMA.18G119600 or GLYMA.09G144200 or GLYMA.07G129200 or GLYMA.02G106900

711. 2.1.1.140-RXN
   S-adenosyl-L-methionine + (S)-coclaurine => H+ + S-adenosyl-L-homocysteine + (S)-N-methylcoclaurine  (cytosol)
   Genes: GLYMA.20G088000 or GLYMA.04G054100 or GLYMA.06G054400 or GLYMA.03G095400 or GLYMA.08G243800

712. 2.1.1.142-RXN
   S-adenosyl-L-methionine + cycloartenol => H+ + S-adenosyl-L-homocysteine + (24R)-24-methylcycloarta-25-en-3-beta;-ol  (cytosol)
   Genes: GLYMA.06G020700 or GLYMA.04G020600

713. 2.1.1.143-RXN
   S-adenosyl-L-methionine + 24-methylenelophenol => H+ + S-adenosyl-L-homocysteine + 24-ethylidenelophenol  (cytosol)
   Genes: GLYMA.04G020600 or GLYMA.06G020700 or G-11789

714. RXN-11935
   H+ + NADH + oxygen + 24-ethylidenelophenol => NAD + H2O + 4alpha;-hydroxymethyl-stigmasta-7,24(241)-dien-3beta;-ol  (cytosol)
   Genes: GLYMA.02G030900 or GLYMA.01G035200 or GLYMA.01G035100

715. RXN-11936
   H+ + NADH + oxygen + 4alpha;-hydroxymethyl-stigmasta-7,24(241)-dien-3beta;-ol => NAD + 2 H2O + 4alpha;-formyl-stigmasta-7,24(241)-dien-3beta;-ol  (cytosol)
   Genes: GLYMA.02G030900 or GLYMA.01G035200 or GLYMA.01G035100

716. RXN-11937
   NADH + oxygen + 4alpha;-formyl-stigmasta-7,24(241)-dien-3beta;-ol => NAD + H2O + 4alpha;-carboxy-stigmasta-7,24(241)-dien-3beta;-ol  (cytosol)
   Genes: GLYMA.02G030900 or GLYMA.01G035200 or GLYMA.01G035100

717. RXN-11938
   NAD + 4alpha;-carboxy-stigmasta-7,24(241)-dien-3beta;-ol => NADH + CO2 + avenastenone  (cytosol)
   Genes: GLYMA.07G107800 or GLYMA.06G058200 or GLYMA.03G002500 or GLYMA.07G143400 or GLYMA.12G159100 or GLYMA.14G223900 or GLYMA.17G262100

718. RXN-11939
   H+ + NADPH + avenastenone => NADP+ + avenasterol  (cytosol)

719. RXN-4209
   H+ + NADPH + oxygen + avenasterol => NADP+ + 2 H2O + 5-dehydroavenasterol  (cytosol)

720. RXN-4210
   H+ + NADPH + 5-dehydroavenasterol => NADP+ + isofucosterol  (cytosol)

721. RXN-4221
   isofucosterol => delta;24-25-sitosterol  (cytosol)
   Genes: GLYMA.12G028300 or GLYMA.11G103500

722. RXN-4224
   H+ + NADPH + delta;24-25-sitosterol => NADP+ + sitosterol  (cytosol)
   Genes: GLYMA.12G028300 or GLYMA.11G103500

723. RXN-4243
   H+ + NADPH + oxygen + sitosterol => NADP+ + 2 H2O + stigmasterol  (cytosol)
   Genes: GLYMA.13G217400 or GLYMA.15G095000

724. RXN-7876
   H+ + NADPH + oxygen + sitosterol => NADP+ + H2O + (22alpha;)-hydroxy-sitosterol  (cytosol)
   Genes: GLYMA.02G057500 or GLYMA.16G068100 or GLYMA.11G067700 or GLYMA.01G175500 or GLYMA.01G120600

725. RXN-7877
   H+ + NADPH + oxygen + isofucosterol => NADP+ + H2O + (22alpha;)-hydroxy-isofucosterol  (cytosol)
   Genes: GLYMA.02G057500 or GLYMA.16G068100 or GLYMA.11G067700 or GLYMA.01G175500 or GLYMA.01G120600

726. 2.1.1.145-RXN
   S-adenosyl-L-methionine + trans-aconitate => S-adenosyl-L-homocysteine + (E)-2-(methoxycarbonylmethyl)butenedioate  (cytosol)
   Genes: GLYMA.03G129300

727. 2.1.1.146-RXN
   S-adenosyl-L-methionine + isoeugenol => H+ + S-adenosyl-L-homocysteine + isomethyleugenol  (cytosol)
   Genes: GLYMA.07G048800

728. 3-Demethylubiquinone-9 3-O-methyltransferase
   S-adenosyl-L-methionine + 3-demethylubiquinol-9 => H+ + S-adenosyl-L-homocysteine + ubiquinol-9  (cytosol)

729. 2.5.1.43-RXN
   3 S-adenosyl-L-methionine => 3 H+ + nicotianamine + 3 S-methyl-5'-thioadenosine  (cytosol)
   Genes: GLYMA.15G251300 or GLYMA.03G231200 or GLYMA.08G175400 or GLYMA.19G228400 or GLYMA.09G036400

730. RXN-9472
   nicotianamine + IRON(II) => Fe(II)-nicotianamine  (cytosol)

731. 4.4.1.14-RXN
   S-adenosyl-L-methionine => H+ + S-methyl-5'-thioadenosine + 1-aminocyclopropane-1-carboxylate  (cytosol)
   Genes: GLYMA.08G018000 or GLYMA.09G152700 or GLYMA.09G255000 or GLYMA.06G049900 or GLYMA.01G213700 or GLYMA.01G003900 or GLYMA.05G211700 or GLYMA.01G196100 or GLYMA.05G223000 or GLYMA.11G028200 or GLYMA.16G032200 or GLYMA.16G203600 or GLYMA.05G108900 or GLYMA.17G158100 or GLYMA.18G238100 or GLYMA.07G065700 or GLYMA.03G025100 or GLYMA.07G128000 or GLYMA.11G045600 or GLYMA.04G048700 or GLYMA.11G021500 or GLYMA.08G030100

732. 4_1_99_4_RXN_c
   H2O + 1-aminocyclopropane-1-carboxylate => H+ + 2-oxobutanoate + ammonia  (cytosol)

733. ANTHRANILATE-N-METHYLTRANSFERASE-RXN
   S-adenosyl-L-methionine + anthranilate => H+ + S-adenosyl-L-homocysteine + N-methylanthranilate  (cytosol)
   Genes: GLYMA.07G048900

734. CAFFEOYL-COA-O-METHYLTRANSFERASE-RXN
   S-adenosyl-L-methionine + caffeoyl-CoA => H+ + S-adenosyl-L-homocysteine + feruloyl-CoA  (cytosol)
   Genes: GLYMA.07G127700 or GLYMA.15G250900 or GLYMA.11G054500 or GLYMA.17G171100 or GLYMA.08G030500 or GLYMA.08G104000 or GLYMA.08G175700 or GLYMA.07G214700 or GLYMA.08G030400 or GLYMA.02G103500 or GLYMA.05G223400 or GLYMA.05G223300 or GLYMA.01G187700 or GLYMA.01G004200

735. 2.3.1.99-RXN
   feruloyl-CoA + L-quinate => coenzyme A + O-feruloylquinate  (cytosol)
   Genes: GLYMA.03G078200 or GLYMA.08G110000 or GLYMA.05G152500 or GLYMA.01G112900

736. RXN-10749
   feruloyl-CoA + 16-hydroxypalmitate => coenzyme A + 16-feruloyloxypalmitate  (cytosol)
   Genes: GLYMA.16G150600 or GLYMA.06G211200 or GLYMA.02G069100 or GLYMA.06G167600 or GLYMA.04G151700 or GLYMA.19G096100 or GLYMA.16G044300 or GLYMA.18G166000 or GLYMA.04G198000 or GLYMA.08G010500 or GLYMA.16G053300 or GLYMA.17G217200 or GLYMA.14G110500 or GLYMA.06G029900 or GLYMA.14G057700 or GLYMA.05G203000 or GLYMA.19G107700 or GLYMA.14G071600

737. RXN-1106
   H+ + NADPH + feruloyl-CoA => NADP+ + coenzyme A + coniferaldehyde  (cytosol)
   Genes: GLYMA.08G216200

738. RXN-1142
   H+ + NADPH + oxygen + coniferaldehyde => NADP+ + H2O + 5-hydroxy-coniferaldehyde  (cytosol)
   Genes: GLYMA.09G186500 or GLYMA.16G131200 or GLYMA.11G074100 or GLYMA.19G018300 or GLYMA.08G140400 or GLYMA.09G186200 or GLYMA.09G186300 or GLYMA.05G233200 or GLYMA.01G169200 or GLYMA.16G089100

739. RXN-1143
   S-adenosyl-L-methionine + 5-hydroxy-coniferaldehyde => H+ + S-adenosyl-L-homocysteine + sinapaldehyde  (cytosol)

740. RXN-1125
   H+ + NADPH + sinapaldehyde => NADP+ + SINAPYL-ALCOHOL_c  (cytosol)

741. RXN-90
   UDP-alpha;-D-glucose + SINAPYL-ALCOHOL_c => H+ + UDP + syringin  (cytosol)

742. RXN-92
   UDP-alpha;-D-glucose + sinapaldehyde => H+ + UDP + sinapaldehyde glucoside  (cytosol)
   Genes: GLYMA.01G177900 or GLYMA.11G064400